KBase model GCF_001042595.1: Thiamine metabolism
Organism: Bifidobacterium dentium JCM 1195 = DSM 20436
6 reactions and 5 genes.
The model file names no subsystems; reactions are grouped by the subsystem or pathway that their identifiers have in BiGG, VMH, KEGG or MetaCyc, so a group may be only a fragment of its pathway.

reaction | equation | compartment | EC | gene rule | PMID
ATP:thiamine diphosphotransferase | ATP + Thiamin ⇌ AMP + TPP + H+ | cytosol | 2.7.6.2 | BBDE_RS07295 | -
Thiamin hydrolase | H2O + Thiamin ⇌ H+ + Toxopyrimidine + 4-Methyl-5--2-hydroxyethyl-thiazole | cytosol | 3.5.99.2 | BBDE_RS10195 | -
ATP:4-amino-5-hydroxymethyl-2-methylpyrimidine 5-phosphotransferase | ATP + Toxopyrimidine ⇌ ADP + H+ + 4-Amino-5-phosphomethyl-2-methylpyrimidine | cytosol | 2.7.1.49 | thiD | -
ATP:4-amino-2-methyl-5-phosphomethylpyrimidine phosphotransferase | ATP + H+ + 4-Amino-5-phosphomethyl-2-methylpyrimidine ⇌ ADP + 4-Amino-2-methyl-5-diphosphomethylpyrimidine | cytosol | 2.7.4.7 | thiD | -
ATP:4-methyl-5-(2-hydroxyethyl)-thiazole 2-phosphotransferase | ATP + 4-Methyl-5--2-hydroxyethyl-thiazole ⇌ ADP + H+ + 4-Methyl-5--2-phosphoethyl-thiazole | cytosol | 2.7.1.50 | BBDE_RS07695 | -
1-Deoxy-D-xylulose-5-phosphate pyruvate-lyase (carboxylating) | Pyruvate + H+ + Glyceraldehyde3-phosphate → CO2 + 1-deoxy-D-xylulose5-phosphate | cytosol | 2.2.1.7 | BBDE_RS03475 | -